AGORA2 Salmonella enterica subsp enterica serovar Agona str 53 F 08: Plant polysaccharide degradation
Organism: Salmonella enterica subsp enterica serovar Agona str 53 F 08
6 reactions and 4 genes.

1. UDP-apiose:apigenin 7-O-beta-D-glucoside 2-O-beta-D-apiofuranosyltransferase
   Apigenin 7-O-beta-D-glucoside + UDP-apiose <=> Apigenin 7-O-[beta-D-apiosyl-(1->2)-beta-D-glucoside] + H+ + UDP  (cytosol)
   Genes: SA53_RS18770

2. arabinotriose arabinosidase, periplasmatic
   Arabinotriose + 2 H2O => 3 L-arabinose  (periplasm)

3. ATP:L-arabinose 1-phosphotransferase
   L-arabinose + ATP <=> ADP + beta-L-Arabinose 1-phosphate  (cytosol)
   Genes: SA53_RS22655 or WP_000143953.1

4. a-galactosidase (melibiose), EC 3.2.1.22
   H2O + Melibiose => D-Galactose + D-glucose  (cytosol)
   Genes: SA53_RS15320
   MetaNetX MNXR93706

5. a-galactosidase (stachyose), EC 3.2.1.22
   H2O + Stachyose <=> D-Galactose + Raffinose  (cytosol)
   Genes: SA53_RS15320
   MetaNetX MNXR35877

6. Raffinose galactohydrolase, EC 3.2.1.22
   H2O + Raffinose => D-Galactose + Sucrose  (cytosol)
   Genes: SA53_RS15320
   MetaNetX MNXR32322

Genes: SA53_RS18770, SA53_RS22655, WP_000143953.1, SA53_RS15320